Cardiolipin Biosynthesis CL(i-14:0/a-13:0/a-25:0/i-12:0) (SMP0060926, PW061876)

Organism: Homo sapiens
Category: Disease

Description
Cardiolipin (CL) is an important component of the inner mitochondrial membrane where it constitutes about 20% of the total lipid composition. It is essential for the optimal function of numerous enzymes that are involved in mitochondrial energy metabolism. (Wikipedia) Cardiolipin biosynthesis occurs mainly in the mitochondria, but there also exists an alternative synthesis route for CDP-diacylglycerol that takes place in the endoplasmic reticulum. This second route may supplement this pathway. All membrane-localized enzymes are coloured dark green in the image. First, dihydroxyacetone phosphate (or glycerone phosphate) from glycolysis is used by the cytosolic enzyme glycerol-3-phosphate dehydrogenase [NAD(+)] to synthesize sn-glycerol 3-phosphate. Second, the mitochondrial outer membrane enzyme glycerol-3-phosphate acyltransferase esterifies an acyl-group to the sn-1 position of sn-glycerol 3-phosphate to form 1-acyl-sn-glycerol 3-phosphate (lysophosphatidic acid or LPA). Third, the enzyme 1-acyl-sn-glycerol-3-phosphate acyltransferase converts LPA into phosphatidic acid (PA or 1,2-diacyl-sn-glycerol 3-phosphate) by esterifying an acyl-group to the sn-2 position of the glycerol backbone. PA is then transferred to the inner mitochondrial membrane to continue cardiolipin synthesis. Fourth, magnesium-dependent phosphatidate cytidylyltransferase catalyzes the conversion of PA into CDP-diacylglycerol. Fifth, CDP-diacylglycerol--glycerol-3-phosphate 3-phosphatidyltransferase synthesizes phosphatidylglycerophosphate (PGP). Sixth, phosphatidylglycerophosphatase and protein-tyrosine phosphatase dephosphorylates PGP to form phosphatidylglycerol (PG). Last, cardiolipin synthase catalyzes the synthesis of cardiolipin by transferring a phosphatidyl group from a second CDP-diacylglycerol to PG. It requires a divalent metal cation cofactor. Newly synthesized cardiolipins undergo remodeling, a process carried out by the enzyme tafazzin. A mutated tafazzin gene disrupts this post-synthetic remodeling and causes Barth syndrome (BTHS), an X-linked human disease (PMID: 16973164). BTHS patients seem to lack acyl specificity and consequently, many potential cardiolipin species can exist (PMID: 16226238).

Proteins
Phosphatidate cytidylyltransferase 2 (CDS2, O95674); Cardiolipin synthase (CRLS1, Q9UJA2); CDP-diacylglycerol--glycerol-3-phosphate 3-phosphatidyltransferase, mitochondrial (PGS1, Q32NB8); Glycerol-3-phosphate acyltransferase 1, mitochondrial (GPAM, Q9HCL2); Glycerol-3-phosphate dehydrogenase [NAD(+)], cytoplasmic (GPD1, P21695); Phosphatidylglycerophosphatase and protein-tyrosine phosphatase 1 (PTPMT1, Q8WUK0); 1-acyl-sn-glycerol-3-phosphate acyltransferase epsilon (AGPAT5, Q9NUQ2)

Metabolites
Anteisotridecanoyl-CoA; CDP-DG(a-25:0/i-12:0); CDP-DG(i-14:0/a-13:0); CL(i-14:0/a-13:0/a-25:0/i-12:0); Coenzyme A; Cytidine monophosphate; Cytidine triphosphate; Dihydroxyacetone phosphate; Glycerol 3-phosphate; Hydrogen Ion; Isotetradecanoyl-CoA; LPA(i-14:0/0:0); NAD; NADH; PA(i-14:0/a-13:0); PG(i-14:0/a-13:0); PGP(i-14:0/a-13:0); Phosphate; Pyrophosphate; Water

Steps
1. NADH + Dihydroxyacetone phosphate + Hydrogen Ion => NAD + Glycerol 3-phosphate; catalysed by Glycerol-3-phosphate dehydrogenase [NAD(+)], cytoplasmic (GPD1)
2. Isotetradecanoyl-CoA + Glycerol 3-phosphate => Coenzyme A + LPA(i-14:0/0:0); catalysed by Glycerol-3-phosphate acyltransferase 1, mitochondrial (GPAM)
3. LPA(i-14:0/0:0) + Anteisotridecanoyl-CoA => Coenzyme A + PA(i-14:0/a-13:0); catalysed by 1-acyl-sn-glycerol-3-phosphate acyltransferase epsilon (AGPAT5)
4. Cytidine triphosphate + PA(i-14:0/a-13:0) => CDP-DG(i-14:0/a-13:0) + Pyrophosphate; catalysed by Phosphatidate cytidylyltransferase 2 (CDS2); EC 2.7.7.41
5. CDP-DG(i-14:0/a-13:0) + Glycerol 3-phosphate => Cytidine monophosphate + PGP(i-14:0/a-13:0); catalysed by CDP-diacylglycerol--glycerol-3-phosphate 3-phosphatidyltransferase, mitochondrial (PGS1); EC 2.7.8.5
6. Water + PGP(i-14:0/a-13:0) => PG(i-14:0/a-13:0) + Phosphate; catalysed by Phosphatidylglycerophosphatase and protein-tyrosine phosphatase 1 (PTPMT1)
7. CDP-DG(a-25:0/i-12:0) + PG(i-14:0/a-13:0) => Cytidine monophosphate + CL(i-14:0/a-13:0/a-25:0/i-12:0); catalysed by Cardiolipin synthase (CRLS1)

Linked pathways
Glycolysis via Dihydroxyacetone phosphate

References
PMID 16678169, PMID 21173190, PMID 22409430, PMID 18238778, PMID 16460752, PMID 24549054, PMID 7772607, PMID 14702039, PMID 17974005